EMBL GEMs Clostridioides difficile 630: Transport, Outer Membrane Porin
Organism: Clostridioides difficile 630
48 reactions and 2 genes.
The model file names no subsystems; reactions are grouped by the subsystem or pathway that their identifiers have in BiGG, VMH, KEGG or MetaCyc, so a group may be only a fragment of its pathway.

reaction | equation | compartment | EC | gene rule | PMID
ACtex: Acetate transport via diffusion (extracellular to periplasm) | Acetate [extracellular space] <-> Acetate [periplasm] | several | - | YP_001087222.1 or YP_001088435.1 | -
ADEtex: Adenine transport via diffusion (extracellular to periplasm) | Adenine [extracellular space] <-> Adenine [periplasm] | several | - | - | -
ALAALAtex: D-alanyl-D-alanine (DalaDala) transport via diffusion (extracellular to periplasm) | D-Alanyl-D-alanine [extracellular space] <-> D-Alanyl-D-alanine [periplasm] | several | - | - | -
BUTtex: Butyrate transport via diffusion (extracellular to periplasm) | Butyrate (n-C4:0) [extracellular space] <-> Butyrate (n-C4:0) [periplasm] | several | - | YP_001087222.1 or YP_001088435.1 | -
CA2tex: Calcium (Ca+2) transport via diffusion (extracellular to periplasm) | Calcium [extracellular space] <-> Calcium [periplasm] | several | 3.6.3.8 | YP_001087222.1 or YP_001088435.1 | -
CD2tex: Cadmium (Cd+2) transport via diffusion (extracellular to periplasm) | Cadmium [extracellular space] <-> Cadmium [periplasm] | several | - | YP_001087222.1 or YP_001088435.1 | -
CLtex: Chloride (Cl-1) transport via diffusion (extracellular to periplasm) | Chloride [extracellular space] <-> Chloride [periplasm] | several | - | YP_001087222.1 or YP_001088435.1 | -
CO2tex: CO2 transport via diffusion (extracellular to periplasm) | CO2 [extracellular space] <-> CO2 [periplasm] | several | - | YP_001087222.1 or YP_001088435.1 | -
COBALT2tex: Cobalt (Co+2) transport via diffusion (extracellular to periplasm) | Co2+ [extracellular space] <-> Co2+ [periplasm] | several | - | YP_001087222.1 or YP_001088435.1 | -
CU2tex: Copper (Cu+2) transport via diffusion (extracellular to periplasm) | Cu2+ [extracellular space] <-> Cu2+ [periplasm] | several | - | YP_001087222.1 or YP_001088435.1 | -
DDGLCNtex: 2-dehydro-3-deoxy-D-gluconate transport via diffusion (extracellular to periplasm) | 2-Dehydro-3-deoxy-D-gluconate [extracellular space] <-> 2-Dehydro-3-deoxy-D-gluconate [periplasm] | several | - | - | -
ETOHtex: Ethanol transport via diffusion (extracellular to periplasm) | Ethanol [extracellular space] <-> Ethanol [periplasm] | several | - | YP_001087222.1 or YP_001088435.1 | -
FE2tex: Iron (II) transport via diffusion (extracellular to periplasm) | Fe2+ [extracellular space] <-> Fe2+ [periplasm] | several | - | YP_001087222.1 or YP_001088435.1 | -
FORtex: Formate transport via diffusion (extracellular to periplasm) | Formate [extracellular space] <-> Formate [periplasm] | several | - | YP_001087222.1 or YP_001088435.1 | -
GALURtex: D-galacturonate transport via diffusion (extracellular to periplasm) | D-Galacturonate [extracellular space] <-> D-Galacturonate [periplasm] | several | - | YP_001087222.1 or YP_001088435.1 | -
GLCURtex: D-glucuronat transport via diffusion (extracellular to periplasm) | D-Glucuronate [extracellular space] <-> D-Glucuronate [periplasm] | several | - | YP_001087222.1 or YP_001088435.1 | -
GLYCtex: Glycerol transport via diffusion (extracellular to periplasm) | Glycerol [extracellular space] <-> Glycerol [periplasm] | several | - | YP_001087222.1 or YP_001088435.1 | -
H2Otex: H2O transport via diffusion (extracellular to periplasm) | H2O [extracellular space] <-> H2O [periplasm] | several | - | YP_001087222.1 or YP_001088435.1 (can also be spontaneous) | -
H2tex: Hydrogen transport via diffusion (extracellular to periplasm) | H2 [extracellular space] <-> H2 [periplasm] | several | - | YP_001087222.1 or YP_001088435.1 | -
Htex: Proton transport via diffusion (extracellular to periplasm) | H+ [extracellular space] <-> H+ [periplasm] | several | - | YP_001087222.1 or YP_001088435.1 | -
HYXNtex: Hypoxanthine transport via diffusion (extracellular to periplasm) | Hypoxanthine [extracellular space] <-> Hypoxanthine [periplasm] | several | - | YP_001087222.1 or YP_001088435.1 | -
ILEtex: L-isoleucine transport via diffusion (extracellular to periplasm) | L-Isoleucine [extracellular space] <-> L-Isoleucine [periplasm] | several | - | YP_001087222.1 or YP_001088435.1 | -
INSTtex: Inositol transport via diffusion (extracellular to periplasm) | Myo-Inositol [extracellular space] <-> Myo-Inositol [periplasm] | several | - | - | -
LALALGLUtex: L-alanyl-L-glutamate transport via diffusion (extracellular to periplasm) | L-alanine-L-glutamate [extracellular space] <-> L-alanine-L-glutamate [periplasm] | several | - | - | -
LEUtex: L-leucine transport via diffusion (extracellular to periplasm) | L-Leucine [extracellular space] <-> L-Leucine [periplasm] | several | - | YP_001087222.1 or YP_001088435.1 | -
MANGLYCtex: 2-O-alpha-mannosyl-D-glycerate transport via diffusion (extracellular to periplasm) | 2(alpha-D-Mannosyl)-D-glycerate [extracellular space] <-> 2(alpha-D-Mannosyl)-D-glycerate [periplasm] | several | - | - | -
MEOHtex: Methanol transport via diffusion (extracellular to periplasm) | Methanol [extracellular space] <-> Methanol [periplasm] | several | - | YP_001087222.1 or YP_001088435.1 | -
MG2tex: Magnesium (Mg+2) transport via diffusion (extracellular to periplasm) | Magnesium [extracellular space] <-> Magnesium [periplasm] | several | - | YP_001087222.1 or YP_001088435.1 | -
MNtex: Manganese (Mn+2) transport via diffusion (extracellular to periplasm) | Mn2+ [extracellular space] <-> Mn2+ [periplasm] | several | - | YP_001087222.1 or YP_001088435.1 | -
N2Otex: Nitrious oxide transport via diffusion (extracellular to periplasm) | Nitrous oxide [extracellular space] <-> Nitrous oxide [periplasm] | several | - | - | -
NAtex: Sodium transport via diffusion (extracellular to periplasm) | Sodium [extracellular space] <-> Sodium [periplasm] | several | - | YP_001087222.1 or YP_001088435.1 | -
NH4tex: Ammonia transport via diffusion (extracellular to periplasm) | Ammonium [extracellular space] <-> Ammonium [periplasm] | several | - | YP_001087222.1 or YP_001088435.1 (can also be spontaneous) | -
NI2tex: Nickel transport via diffusion (extracellular to periplasm) | Nickel [extracellular space] <-> Nickel [periplasm] | several | - | YP_001087222.1 or YP_001088435.1 | -
NO2tex: Nitrite transport via diffusion (extracellular to periplasm) | Nitrite [extracellular space] <-> Nitrite [periplasm] | several | - | YP_001087222.1 or YP_001088435.1 | -
NO3tex: Nitrate transport via diffusion (extracellular to periplasm) | Nitrate [extracellular space] <-> Nitrate [periplasm] | several | - | YP_001087222.1 or YP_001088435.1 | -
PItex: Phosphate transport via diffusion (extracellular to periplasm) | Phosphate [extracellular space] <-> Phosphate [periplasm] | several | - | YP_001087222.1 or YP_001088435.1 | -
PPAtex: Propionate transport via diffusion | Propionate (n-C3:0) [extracellular space] <-> Propionate (n-C3:0) [periplasm] | several | - | YP_001087222.1 or YP_001088435.1 | -
PTRCtex: Putrescine transport via diffusion (extracellular to periplasm) | Putrescine [extracellular space] <-> Putrescine [periplasm] | several | - | - | -
PYRtex: Pyruvate transport via diffusion (extracellular to periplasm) | Pyruvate [extracellular space] <-> Pyruvate [periplasm] | several | - | YP_001087222.1 or YP_001088435.1 | -
RIBtex: Ribose transport via diffusion (extracellular to periplasm) | D-Ribose [extracellular space] <-> D-Ribose [periplasm] | several | - | - | -
SERtex: L-serine transport via diffusion (extracellular to periplasm) | L-Serine [extracellular space] <-> L-Serine [periplasm] | several | - | - | -
SO4tex: Sulfate transport via diffusion (extracellular to periplasm) | Sulfate [extracellular space] <-> Sulfate [periplasm] | several | - | YP_001087222.1 or YP_001088435.1 | -
SUCRtex: Sucrose transport transport via diffusion (extracellular to periplasm) | Sucrose [extracellular space] <-> Sucrose [periplasm] | several | - | - | -
SUCtpp: Sucrose transport via permease | Sucrose [periplasm] -> Sucrose [cytosol] | several | - | - | -
THRtex: L-threonine transport via diffusion (extracellular to periplasm) | L-Threonine [extracellular space] <-> L-Threonine [periplasm] | several | - | - | -
VALtex: L-valine transport via diffusion (extracellular to periplasm) | L-Valine [extracellular space] <-> L-Valine [periplasm] | several | - | YP_001087222.1 or YP_001088435.1 | -
XYLUtex: L-xylulose transport via diffusion (extracellular to periplasm) | L-Xylulose [extracellular space] <-> L-Xylulose [periplasm] | several | - | - | -
Zn2tex: Zinc (Zn+2) transport via diffusion (extracellular to periplasm) | Zinc [extracellular space] <-> Zinc [periplasm] | several | - | YP_001087222.1 or YP_001088435.1 | -